Path2Models BMID000000140572: Nitrotoluene degradation
Organism: Dehalogenimonas lykanthroporepellens (strain ATCC BAA-1523 / JCM 15061 / BL-DC-9)
1 reaction and 9 genes.
The model assigns no subsystems; reactions are grouped by the KEGG pathway of their KEGG reaction, so a group may be only a fragment of its pathway. Arrows are two-way because the pipeline did not curate directions.

1. R08034 (MNXR17778_i), EC 1.12.7.2, 1.12.99.6, 1.2.7.1, 1.2.7.4, 1.2.99.2, 2.1.1.245
   2,4-Diamino-6-nitrotoluene <=> 2,4-Diamino-6-hydroxylaminotoluene  (intracellular)
   Genes: Dehly_0626 or Dehly_0627 or Dehly_0628 or Dehly_0629 or Dehly_0992 or Dehly_0025 or Dehly_0026 or Dehly_1287 or Dehly_1288
   KEGG R08034